One subsystem of Path2Models BMID000000141303, a genome-scale metabolic model of Mycobacterium intracellulare MOTT-02: 4 reactions and 7 genes.
The model assigns no subsystems; reactions are grouped by the KEGG pathway of their KEGG reaction, so a group may be only a fragment of its pathway. Arrows are two-way because the pipeline did not curate directions.

- H(+) + dTDP-4-dehydro-6-deoxy-L-mannose(2-) + NADPH ⇌ NADP(+) + dTDP-6-deoxy-beta-L-mannose in the intracellular. dTDP-6-deoxy-L-talose:NADP+ 4-oxidoreductase (EC 1.1.1.133, 1.1.1.134), encoded by OCO_40890.
- dTDP-4-dehydro-6-deoxy-L-mannose(2-) ⇌ dTDP-4-dehydro-6-deoxy-alpha-D-glucose in the intracellular. dTDP-4-dehydro-6-deoxy-D-glucose 3,5-epimerase (EC 5.1.3.13), encoded by OCO_10200 or OCO_31060 or OCO_42980.
- H2O + dTDP-4-dehydro-6-deoxy-alpha-D-glucose ⇌ dTDP-alpha-D-glucose in the intracellular. dTDPglucose 4,6-hydro-lyase (EC 4.2.1.46), encoded by OCO_42970 or OCO_46480.
- H(+) + diphosphate(3-) + dTDP-alpha-D-glucose ⇌ H(+) + dTTP(3-) + alpha-D-glucose 1-phosphate(2-) in the intracellular. dTTP:alpha-D-glucose-1-phosphate thymidylyltransferase (EC 2.7.7.24, 2.7.7.33), encoded by OCO_47240.

Subsystem: Polyketide sugar unit biosynthesis